# Metabolic pathways - Helicobacter cinaedi CCUG 18818 = ATCC BAA-847 (part 2 of 5)
KEGG pathway hcb01100
Organism: Helicobacter cinaedi CCUG 18818 = ATCC BAA-847 (Prokaryotes > Bacteria > Campylobacterota > Helicobacter)
The steps and any description are KEGG's general ones. This genome's genes are matched to them by orthology.

Tryptophan biosynthesis, chorismate => tryptophan (module M00023, complete in this genome)
(2) Anthranilate <=> N-(5-Phospho-D-ribosyl)anthranilate. N-(5-Phospho-D-ribosyl)anthranilate + Diphosphate <=> Anthranilate + 5-Phospho-alpha-D-ribose 1-diphosphate (R01073, EC 2.4.2.18). Catalysed by anthranilate synthase/phosphoribosyltransferase: HCBAA847_0580.
(3) N-(5-Phospho-D-ribosyl)anthranilate <=> 1-(2-Carboxyphenylamino)-1-deoxy-D-ribulose 5-phosphate (R03509, EC 5.3.1.24). Catalysed by indole-3-glycerol phosphate synthase / phosphoribosylanthranilate isomerase: HCBAA847_0859.
(4) 1-(2-Carboxyphenylamino)-1-deoxy-D-ribulose 5-phosphate <=> Indoleglycerol phosphate. 1-(2-Carboxyphenylamino)-1-deoxy-D-ribulose 5-phosphate <=> Indoleglycerol phosphate + CO2 + H2O (R03508, EC 4.1.1.48). Catalysed by indole-3-glycerol phosphate synthase: HCBAA847_0133; indole-3-glycerol phosphate synthase / phosphoribosylanthranilate isomerase: HCBAA847_0859.
(5) Indoleglycerol phosphate <=> L-Tryptophan. L-Serine + Indoleglycerol phosphate <=> L-Tryptophan + D-Glyceraldehyde 3-phosphate + H2O (R02722, EC 4.2.1.20). Catalysed by tryptophan synthase alpha chain: trpA (HCBAA847_0928); tryptophan synthase beta chain: trpB (HCBAA847_0929).

Threonine biosynthesis, aspartate => homoserine => threonine (module M00018, complete in this genome)
(1) L-Aspartate <=> 4-Phospho-L-aspartate. Reaction R00480 (lysC), as in step 1 of module M00016.
(2) 4-Phospho-L-aspartate <=> L-Aspartate 4-semialdehyde. Reaction R02291 (asd), as in step 2 of module M00016.
(3) L-Aspartate 4-semialdehyde <=> L-Homoserine. L-Homoserine + NAD+ <=> L-Aspartate 4-semialdehyde + NADH + H+ (R01773, EC 1.1.1.3). Catalysed by homoserine dehydrogenase: hom (HCBAA847_0968). Alternatively: L-Homoserine + NADP+ <=> L-Aspartate 4-semialdehyde + NADPH + H+ (R01775, EC 1.1.1.3). Catalysed by homoserine dehydrogenase: hom.
(4) L-Homoserine <=> O-Phospho-L-homoserine. ATP + L-Homoserine <=> ADP + O-Phospho-L-homoserine (R01771, EC 2.7.1.39). Catalysed by homoserine kinase: thrB (HCBAA847_0076).
(5) O-Phospho-L-homoserine <=> L-Threonine. O-Phospho-L-homoserine + H2O <=> L-Threonine + Orthophosphate (R01466, EC 4.2.3.1). Catalysed by threonine synthase: thrC (HCBAA847_0422).

Pyrimidine deoxyribonucleotide biosynthesis, UDP => dTTP (module M00938, complete in this genome)
(1) UDP <=> dUDP. Reaction R02018 (HCBAA847_1083, HCBAA847_0333), as in step 7 of module M00053.
(2) dUDP <=> dUTP. Reaction R02331 (ndk), as in step 8 of module M00053.
(3) dUTP <=> dUMP. dUTP + H2O <=> dUMP + Diphosphate (R02100, EC 3.6.1.23). Catalysed by dUTP diphosphatase: HCBAA847_1269.
(4) dUMP <=> dTMP. 5,10-Methylenetetrahydrofolate + dUMP + NADPH + H+ <=> Tetrahydrofolate + dTMP + NADP+ (R06613, EC 2.1.1.148). Catalysed by thymidylate synthase (FAD): thyX (HCBAA847_2360).
(5) dTMP <=> dTDP. ATP + dTMP <=> ADP + dTDP (R02094, EC 2.7.4.9). Catalysed by dTMP kinase: tmk (HCBAA847_0949).
(6) dTDP <=> dTTP. ATP + dTDP <=> ADP + dTTP (R02093, EC 2.7.4.6). Catalysed by nucleoside-diphosphate kinase: ndk.

Ornithine biosynthesis, glutamate => ornithine (module M00028, complete in this genome)
(1) L-Glutamate <=> N-Acetyl-L-glutamate. Acetyl-CoA + L-Glutamate <=> CoA + N-Acetyl-L-glutamate (R00259, EC 2.3.1.1). Catalysed by amino-acid N-acetyltransferase: HCBAA847_2214; glutamate N-acetyltransferase / amino-acid N-acetyltransferase: HCBAA847_2111.
(2) N-Acetyl-L-glutamate <=> N-Acetyl-L-glutamate 5-phosphate. ATP + N-Acetyl-L-glutamate <=> ADP + N-Acetyl-L-glutamate 5-phosphate (R02649, EC 2.7.2.8). Catalysed by acetylglutamate kinase: argB (HCBAA847_1795).
(3) N-Acetyl-L-glutamate 5-phosphate <=> N-Acetyl-L-glutamate 5-semialdehyde. N-Acetyl-L-glutamate 5-semialdehyde + Orthophosphate + NADP+ <=> N-Acetyl-L-glutamate 5-phosphate + NADPH + H+ (R03443, EC 1.2.1.38). Catalysed by N-acetyl-gamma-glutamyl-phosphate reductase: argC (HCBAA847_2080).
(4) N-Acetyl-L-glutamate 5-semialdehyde <=> N-Acetylornithine. N-Acetylornithine + 2-Oxoglutarate <=> N-Acetyl-L-glutamate 5-semialdehyde + L-Glutamate (R02283, EC 2.6.1.11). Catalysed by acetylornithine/N-succinyldiaminopimelate aminotransferase: argD.
(5) N-Acetylornithine <=> L-Ornithine. N-Acetylornithine + L-Glutamate <=> L-Ornithine + N-Acetyl-L-glutamate (R02282, EC 2.3.1.35). Catalysed by glutamate N-acetyltransferase / amino-acid N-acetyltransferase: HCBAA847_2111.

Guanine ribonucleotide biosynthesis, IMP => GDP,GTP (module M00050, complete in this genome)
(1) IMP <=> Xanthosine 5'-phosphate. IMP + NAD+ + H2O <=> Xanthosine 5'-phosphate + NADH + H+ (R01130, EC 1.1.1.205). Catalysed by IMP dehydrogenase: guaB (HCBAA847_0165).
(2) Xanthosine 5'-phosphate <=> GMP. ATP + Xanthosine 5'-phosphate + Ammonia <=> AMP + Diphosphate + GMP (R01230, EC 6.3.5.2). Catalysed by GMP synthase (glutamine-hydrolysing): guaA (HCBAA847_0923). Alternatively: ATP + Xanthosine 5'-phosphate + L-Glutamine + H2O <=> AMP + Diphosphate + GMP + L-Glutamate (R01231, EC 6.3.5.2). Catalysed by GMP synthase (glutamine-hydrolysing): guaA.
(3) GMP <=> GDP. ATP + GMP <=> ADP + GDP (R00332, EC 2.7.4.8). Catalysed by guanylate kinase: gmk (HCBAA847_2146).
(4) GDP <=> GTP. ATP + GDP <=> ADP + GTP (R00330, EC 2.7.4.6). Catalysed by nucleoside-diphosphate kinase: ndk.

Pyrimidine ribonucleotide biosynthesis, UMP => UDP/UTP,CDP/CTP (module M00052, complete in this genome)
(1) UMP <=> UDP. ATP + UMP <=> ADP + UDP (R00158, EC 2.7.4.22). Catalysed by uridylate kinase: pyrH (HCBAA847_0371).
(2) UDP <=> UTP. ATP + UDP <=> ADP + UTP (R00156, EC 2.7.4.6). Catalysed by nucleoside-diphosphate kinase: ndk.
(3) UTP <=> CTP. ATP + UTP + Ammonia <=> ADP + Orthophosphate + CTP (R00571, EC 6.3.4.2). Catalysed by CTP synthase: pyrG (HCBAA847_0452). Alternatively: ATP + UTP + L-Glutamine + H2O <=> ADP + Orthophosphate + CTP + L-Glutamate (R00573, EC 6.3.4.2). Catalysed by CTP synthase: pyrG.
(4) CTP <=> CDP. ATP + CDP <=> ADP + CTP (R00570, EC 2.7.4.6). Catalysed by nucleoside-diphosphate kinase: ndk.

ADP-LDmanHep biosynthesis, sedoheptulose-7P => ADP-LDmanHep (module M00064, complete in this genome)
(1) Sedoheptulose 7-phosphate <=> D-glycero-beta-D-manno-Heptose 7-phosphate (R05645, EC 5.3.1.28). Catalysed by D-sedoheptulose 7-phosphate isomerase: gmhA (HCBAA847_0514).
(2) D-glycero-beta-D-manno-Heptose 7-phosphate <=> D-glycero-beta-D-manno-Heptose 1,7-bisphosphate. ATP + D-glycero-beta-D-manno-Heptose 7-phosphate <=> ADP + D-glycero-beta-D-manno-Heptose 1,7-bisphosphate (R05646, EC 2.7.1.167). Catalysed by D-beta-D-heptose 7-phosphate kinase / D-beta-D-heptose 1-phosphate adenosyltransferase: HCBAA847_0515.
(3) D-glycero-beta-D-manno-Heptose 1,7-bisphosphate <=> D-glycero-beta-D-manno-Heptose 1-phosphate. D-glycero-beta-D-manno-Heptose 1,7-bisphosphate + H2O <=> D-glycero-beta-D-manno-Heptose 1-phosphate + Orthophosphate (R05647, EC 3.1.3.82). Catalysed by D-glycero-D-manno-heptose 1,7-bisphosphate phosphatase: HCBAA847_0517.
(4) D-glycero-beta-D-manno-Heptose 1-phosphate <=> ADP-D-glycero-beta-D-manno-heptose. ATP + D-glycero-beta-D-manno-Heptose 1-phosphate <=> Diphosphate + ADP-D-glycero-beta-D-manno-heptose (R05644, EC 2.7.7.70). Catalysed by D-beta-D-heptose 7-phosphate kinase / D-beta-D-heptose 1-phosphate adenosyltransferase: HCBAA847_0515.
(5) ADP-D-glycero-beta-D-manno-heptose <=> ADP-L-glycero-beta-D-manno-heptose (R05176, EC 5.1.3.20). Catalysed by ADP-L-glycero-D-manno-heptose 6-epimerase: HCBAA847_0516.

NAD biosynthesis, aspartate => quinolinate => NAD (module M00115, complete in this genome)
(1) L-Aspartate <=> Iminoaspartate. L-Aspartate + Oxygen <=> Iminoaspartate + Hydrogen peroxide (R00481, EC 1.4.3.16). Catalysed by L-aspartate oxidase: HCBAA847_1155.
(2) Iminoaspartate <=> Quinolinate. Quinolinate + 2 H2O + Orthophosphate <=> Iminoaspartate + Glycerone phosphate (R04292, EC 2.5.1.72). Catalysed by quinolinate synthase: nadA (HCBAA847_1035).
(3) Quinolinate <=> Nicotinate D-ribonucleotide. Nicotinate D-ribonucleotide + Diphosphate + CO2 <=> Quinolinate + 5-Phospho-alpha-D-ribose 1-diphosphate (R03348, EC 2.4.2.19). Catalysed by nicotinate-nucleotide pyrophosphorylase (carboxylating): nadC (HCBAA847_1042).
(4) Nicotinate D-ribonucleotide <=> Deamino-NAD+. ATP + Nicotinate D-ribonucleotide <=> Diphosphate + Deamino-NAD+ (R03005, EC 2.7.7.18). Catalysed by nicotinate-nucleotide adenylyltransferase: HCBAA847_0533.
(5) Deamino-NAD+ <=> NAD+. ATP + Deamino-NAD+ + Ammonia <=> AMP + Diphosphate + NAD+ (R00189, EC 6.3.1.5). Catalysed by NAD+ synthase: nadE (HCBAA847_0082).

Coenzyme A biosynthesis, pantothenate => CoA (module M00120, complete in this genome)
(1) Pantothenate <=> D-4'-Phosphopantothenate. ATP + Pantothenate <=> ADP + D-4'-Phosphopantothenate (R03018, EC 2.7.1.33). Catalysed by type III pantothenate kinase: HCBAA847_1266.
(2) D-4'-Phosphopantothenate <=> (R)-4'-Phosphopantothenoyl-L-cysteine. CTP + D-4'-Phosphopantothenate + L-Cysteine <=> CMP + Diphosphate + (R)-4'-Phosphopantothenoyl-L-cysteine (R04231, EC 6.3.2.5). Catalysed by phosphopantothenoylcysteine decarboxylase / phosphopantothenate---cysteine ligase: HCBAA847_2219.
(3) (R)-4'-Phosphopantothenoyl-L-cysteine <=> Pantetheine 4'-phosphate. (R)-4'-Phosphopantothenoyl-L-cysteine <=> Pantetheine 4'-phosphate + CO2 (R03269, EC 4.1.1.36). Catalysed by phosphopantothenoylcysteine decarboxylase / phosphopantothenate---cysteine ligase: HCBAA847_2219.
(4) Pantetheine 4'-phosphate <=> Dephospho-CoA. ATP + Pantetheine 4'-phosphate <=> Diphosphate + Dephospho-CoA (R03035, EC 2.7.7.3). Catalysed by pantetheine-phosphate adenylyltransferase: coaD (HCBAA847_0948).
(5) Dephospho-CoA <=> CoA. ATP + Dephospho-CoA <=> ADP + CoA (R00130, EC 2.7.1.24). Catalysed by dephospho-CoA kinase: coaE (HCBAA847_0897).

Biotin biosynthesis, pimeloyl-ACP/CoA => biotin (module M00123, complete in this genome)
(1) Pimeloyl-[acyl-carrier protein] <=> 8-Amino-7-oxononanoate. Pimeloyl-[acyl-carrier protein] + L-Alanine <=> 8-Amino-7-oxononanoate + Acyl-carrier protein + CO2 (R10124, EC 2.3.1.47). Catalysed by 8-amino-7-oxononanoate synthase: HCBAA847_2296.
(2) New starting compound: Pimeloyl-CoA <=> 8-Amino-7-oxononanoate. Pimeloyl-CoA + L-Alanine <=> 8-Amino-7-oxononanoate + CoA + CO2 (R03210, EC 2.3.1.47). Catalysed by 8-amino-7-oxononanoate synthase: HCBAA847_2296.
(3) 8-Amino-7-oxononanoate <=> 7,8-Diaminononanoate. S-Adenosyl-L-methionine + 8-Amino-7-oxononanoate <=> S-Adenosyl-4-methylthio-2-oxobutanoate + 7,8-Diaminononanoate (R03231, EC 2.6.1.62). Catalysed by adenosylmethionine---8-amino-7-oxononanoate aminotransferase: HCBAA847_2295.
(4) 7,8-Diaminononanoate <=> Dethiobiotin. ATP + 7,8-Diaminononanoate + CO2 <=> ADP + Orthophosphate + Dethiobiotin (R03182, EC 6.3.3.3). Catalysed by dethiobiotin synthetase: HCBAA847_2294.
(5) Dethiobiotin <=> Biotin. Dethiobiotin + Sulfur donor + 2 S-Adenosyl-L-methionine + 2 e- + 2 H+ <=> Biotin + 2 L-Methionine + 2 5'-Deoxyadenosine (R01078, EC 2.8.1.6). Catalysed by biotin synthase: bioB (HCBAA847_1092).

Molybdenum cofactor biosynthesis, GTP => molybdenum cofactor (module M00880, complete in this genome)
(1) GTP <=> (8S)-3',8-Cyclo-7,8-dihydroguanosine 5'-triphosphate. GTP + S-Adenosyl-L-methionine + Reduced acceptor <=> (8S)-3',8-Cyclo-7,8-dihydroguanosine 5'-triphosphate + 5'-Deoxyadenosine + L-Methionine + Acceptor (R09394, EC 4.1.99.22). Catalysed by GTP 3',8-cyclase: HCBAA847_0014, moaA (HCBAA847_0069).
(2) (8S)-3',8-Cyclo-7,8-dihydroguanosine 5'-triphosphate <=> Precursor Z. (8S)-3',8-Cyclo-7,8-dihydroguanosine 5'-triphosphate + H2O <=> Precursor Z + Diphosphate (R11372, EC 4.6.1.17). Catalysed by cyclic pyranopterin monophosphate synthase: moaC (HCBAA847_1153).
(3) Precursor Z <=> Molybdopterin. Precursor Z + 2 Thiocarboxy-[sulfur-carrier protein] <=> Molybdopterin + 2 Sulfur-carrier protein (R09395, EC 2.8.1.12). Catalysed by molybdopterin synthase catalytic subunit: HCBAA847_1150.
(4) Molybdopterin <=> Adenylated molybdopterin. ATP + Molybdopterin <=> Diphosphate + Adenylated molybdopterin (R09726, EC 2.7.7.75). Catalysed by molybdopterin adenylyltransferase: mogA (HCBAA847_1152).
(5) Adenylated molybdopterin <=> Molybdoenzyme molybdenum cofactor. Adenylated molybdopterin + Molybdate <=> Molybdoenzyme molybdenum cofactor + AMP + H2O (R09735, EC 2.10.1.1). Catalysed by molybdopterin molybdotransferase: moeA_1 (HCBAA847_1148), moeA_2 (HCBAA847_1890).

Menaquinone biosynthesis, modified futalosine pathway (module M00931, complete in this genome)
(1) Chorismate <=> 3-[(1-Carboxyvinyl)oxy]benzoate. Chorismate <=> 3-[(1-Carboxyvinyl)oxy]benzoate + H2O (R10666, EC 4.2.1.151). Catalysed by chorismate dehydratase: HCBAA847_1987.
(2) 3-[(1-Carboxyvinyl)oxy]benzoate <=> 6-Amino-6-deoxyfutalosine. S-Adenosyl-L-methionine + 3-[(1-Carboxyvinyl)oxy]benzoate + H2O <=> 6-Amino-6-deoxyfutalosine + L-Methionine + HCO3- (R10667, EC 2.5.1.120). Catalysed by aminodeoxyfutalosine synthase: HCBAA847_0068.
(3) 6-Amino-6-deoxyfutalosine <=> Dehypoxanthine futalosine. 6-Amino-6-deoxyfutalosine + H2O <=> Dehypoxanthine futalosine + Adenine (R10668, EC 3.2.2.30). Catalysed by adenosylhomocysteine/aminodeoxyfutalosine nucleosidase: HCBAA847_2120, HCBAA847_2121.
(4) Dehypoxanthine futalosine <=> Cyclic dehypoxanthine futalosine. Dehypoxanthine futalosine + S-Adenosyl-L-methionine <=> Cyclic dehypoxanthine futalosine + 5'-Deoxyadenosine + L-Methionine (R08588, EC 1.21.98.1). Catalysed by cyclic dehypoxanthinyl futalosine synthase: HCBAA847_0124.
(5) Cyclic dehypoxanthine futalosine <=> 1,4-Dihydroxy-6-naphthoate. Cyclic dehypoxanthine futalosine <=> 1,4-Dihydroxy-6-naphthoate + Glycerone (R08589, EC 4.1.99.29). Catalysed by 5,8-dihydroxy-2-naphthoate synthase: HCBAA847_0261.

Adenine ribonucleotide biosynthesis, IMP => ADP,ATP (module M00049, complete in this genome)
(1) IMP <=> N6-(1,2-Dicarboxyethyl)-AMP. GTP + IMP + L-Aspartate <=> GDP + Orthophosphate + N6-(1,2-Dicarboxyethyl)-AMP (R01135, EC 6.3.4.4). Catalysed by adenylosuccinate synthase: purA (HCBAA847_2136).
(2) N6-(1,2-Dicarboxyethyl)-AMP <=> AMP. N6-(1,2-Dicarboxyethyl)-AMP <=> Fumarate + AMP (R01083, EC 4.3.2.2). Catalysed by adenylosuccinate lyase: HCBAA847_0478.
(3) AMP <=> ADP. ATP + AMP <=> 2 ADP (R00127, EC 2.7.4.3). Catalysed by adenylate kinase: adk (HCBAA847_0987).
(4) ADP <=> ATP. ATP + NDP <=> ADP + Nucleoside triphosphate (R00331, EC 2.7.4.6). Catalysed by nucleoside-diphosphate kinase: ndk.

CMP-KDO biosynthesis, ribulose-5P => CMP-KDO (module M00063, complete in this genome)
(1) D-Ribulose 5-phosphate <=> D-Arabinose 5-phosphate. D-Arabinose 5-phosphate <=> D-Ribulose 5-phosphate (R01530, EC 5.3.1.13). Catalysed by arabinose-5-phosphate isomerase: HCBAA847_2336.
(2) D-Arabinose 5-phosphate <=> 3-Deoxy-D-manno-octulosonate 8-phosphate. 3-Deoxy-D-manno-octulosonate 8-phosphate + Orthophosphate <=> Phosphoenolpyruvate + D-Arabinose 5-phosphate + H2O (R03254, EC 2.5.1.55). Catalysed by 2-dehydro-3-deoxyphosphooctonate aldolase (KDO 8-P synthase): kdsA (HCBAA847_1144).
(3) 3-Deoxy-D-manno-octulosonate 8-phosphate <=> 3-Deoxy-D-manno-octulosonate. 3-Deoxy-D-manno-octulosonate 8-phosphate + H2O <=> 3-Deoxy-D-manno-octulosonate + Orthophosphate (R03350, EC 3.1.3.45). Catalysed by 3-deoxy-D-manno-octulosonate 8-phosphate phosphatase (KDO 8-P phosphatase): HCBAA847_2210.
(4) 3-Deoxy-D-manno-octulosonate <=> CMP-3-deoxy-D-manno-octulosonate. CTP + 3-Deoxy-D-manno-octulosonate <=> Diphosphate + CMP-3-deoxy-D-manno-octulosonate (R03351, EC 2.7.7.38). Catalysed by 3-deoxy-manno-octulosonate cytidylyltransferase (CMP-KDO synthetase): kdsB (HCBAA847_1284).

Leucine biosynthesis, 2-oxoisovalerate => 2-oxoisocaproate (module M00432, complete in this genome)
(1) 3-Methyl-2-oxobutanoic acid + Acetyl-CoA <=> alpha-Isopropylmalate. alpha-Isopropylmalate + CoA <=> Acetyl-CoA + 3-Methyl-2-oxobutanoic acid + H2O (R01213, EC 2.3.3.13). Catalysed by 2-isopropylmalate synthase: HCBAA847_2343.
(2) alpha-Isopropylmalate => (2R,3S)-3-Isopropylmalate. alpha-Isopropylmalate <=> 2-Isopropylmaleate + H2O (R03968, EC 4.2.1.33). Catalysed by 3-isopropylmalate/(R)-2-methylmalate dehydratase large subunit: HCBAA847_2345; 3-isopropylmalate/(R)-2-methylmalate dehydratase small subunit: HCBAA847_2346. Then: (2R,3S)-3-Isopropylmalate <=> 2-Isopropylmaleate + H2O (R04001, EC 4.2.1.33). Catalysed by 3-isopropylmalate/(R)-2-methylmalate dehydratase large subunit: HCBAA847_2345; 3-isopropylmalate/(R)-2-methylmalate dehydratase small subunit: HCBAA847_2346.
(3) (2R,3S)-3-Isopropylmalate <=> 4-Methyl-2-oxopentanoate. (2R,3S)-3-Isopropylmalate + NAD+ <=> (2S)-2-Isopropyl-3-oxosuccinate + NADH + H+ (R04426, EC 1.1.1.85). Catalysed by 3-isopropylmalate dehydrogenase: HCBAA847_2347. Then: 4-Methyl-2-oxopentanoate + CO2 <=> (2S)-2-Isopropyl-3-oxosuccinate (R01652). Non-enzymatic.

Proline biosynthesis, glutamate => proline (module M00015, complete in this genome)
(1) L-Glutamate <=> L-Glutamyl 5-phosphate. ATP + L-Glutamate <=> ADP + L-Glutamyl 5-phosphate (R00239, EC 2.7.2.11). Catalysed by glutamate 5-kinase: proB (HCBAA847_1304).
(2) L-Glutamyl 5-phosphate <=> L-Glutamate 5-semialdehyde. L-Glutamate 5-semialdehyde + Orthophosphate + NADP+ <=> L-Glutamyl 5-phosphate + NADPH + H+ (R03313, EC 1.2.1.41). Catalysed by glutamate-5-semialdehyde dehydrogenase: proA (HCBAA847_1930).
(3) L-Glutamate 5-semialdehyde <=> (S)-1-Pyrroline-5-carboxylate. L-Glutamate 5-semialdehyde <=> (S)-1-Pyrroline-5-carboxylate + H2O (R03314). Non-enzymatic.
(4) (S)-1-Pyrroline-5-carboxylate <=> L-Proline. L-Proline + NADP+ <=> (S)-1-Pyrroline-5-carboxylate + NADPH + H+ (R01251, EC 1.5.1.2). Catalysed by pyrroline-5-carboxylate reductase: proC (HCBAA847_0378).

Dissimilatory nitrate reduction, nitrate => ammonia (module M00530, complete in this genome)
(1) Nitrate <=> Nitrite. Nitrite + Acceptor + H2O <=> Nitrate + Reduced acceptor (R00798, EC 1.7.99.-). Catalysed by nitrate reductase (cytochrome): HCBAA847_1272; nitrate reductase (cytochrome), electron transfer subunit: HCBAA847_1275. Alternatively: 2 Ferrocytochrome + Nitrate <=> 2 Ferricytochrome + Nitrite + H2O (R03071, EC 1.9.6.1). Catalysed by nitrate reductase (cytochrome): HCBAA847_1272.
(2) Nitrite <=> Ammonia. Ammonia + 2 H2O + 6 Ferricytochrome c <=> Nitrite + 6 Ferrocytochrome c + 6 H+ (R05712, EC 1.7.2.2). Catalysed by nitrite reductase (cytochrome c-552): HCBAA847_0635; cytochrome c nitrite reductase small subunit: nrfH (HCBAA847_0636).

Phosphatidylethanolamine (PE) biosynthesis, PA => PS => PE (module M00093, complete in this genome)
(1) Phosphatidate <=> CDP-diacylglycerol. CTP + Phosphatidate <=> Diphosphate + CDP-diacylglycerol (R01799, EC 2.7.7.41). Catalysed by phosphatidate cytidylyltransferase: cdsA (HCBAA847_1841).
(2) CDP-diacylglycerol <=> Phosphatidylserine. CDP-diacylglycerol + L-Serine <=> CMP + Phosphatidylserine (R01800, EC 2.7.8.8). Catalysed by CDP-diacylglycerol---serine O-phosphatidyltransferase: pssA (HCBAA847_0359).
(3) Phosphatidylserine <=> Phosphatidylethanolamine. Phosphatidylserine <=> Phosphatidylethanolamine + CO2 (R02055, EC 4.1.1.65). Catalysed by phosphatidylserine decarboxylase: HCBAA847_0360, psd (HCBAA847_1036).

Arginine biosynthesis, ornithine => arginine (module M00844, complete in this genome)
(1) Carbamoyl phosphate + L-Ornithine <=> L-Citrulline. Carbamoyl phosphate + L-Ornithine <=> Orthophosphate + L-Citrulline (R01398, EC 2.1.3.3). Catalysed by ornithine carbamoyltransferase: argF (HCBAA847_0149).
(2) L-Citrulline + L-Aspartate <=> N-(L-Arginino)succinate. ATP + L-Citrulline + L-Aspartate <=> AMP + Diphosphate + N-(L-Arginino)succinate (R01954, EC 6.3.4.5). Catalysed by argininosuccinate synthase: HCBAA847_2274.
(3) N-(L-Arginino)succinate <=> L-Arginine + Fumarate. N-(L-Arginino)succinate <=> Fumarate + L-Arginine (R01086, EC 4.3.2.1). Catalysed by argininosuccinate lyase: argH (HCBAA847_1104).

Cysteine biosynthesis, serine => cysteine (module M00021, complete in this genome)
(1) L-Serine <=> O-Acetyl-L-serine. L-Serine + Acetyl-CoA <=> O-Acetyl-L-serine + CoA (R00586, EC 2.3.1.30). Catalysed by serine O-acetyltransferase: HCBAA847_0745, HCBAA847_0851, cysE (HCBAA847_2263).
(2) O-Acetyl-L-serine + Hydrogen sulfide <=> L-Cysteine. O-Acetyl-L-serine + Hydrogen sulfide <=> L-Cysteine + Acetate (R00897, EC 2.5.1.47). Catalysed by cysteine synthase: cysK_2 (HCBAA847_0384), cysK_1 (HCBAA847_0790).

Phosphate acetyltransferase-acetate kinase pathway, acetyl-CoA => acetate (module M00579, complete in this genome)
(1) Acetyl-CoA <=> Acetyl phosphate. Acetyl-CoA + Orthophosphate <=> CoA + Acetyl phosphate (R00230, EC 2.3.1.8). Catalysed by phosphate acetyltransferase: pta (HCBAA847_2184).
(2) Acetyl phosphate <=> Acetate. ATP + Acetate <=> ADP + Acetyl phosphate (R00315, EC 2.7.2.1). Catalysed by acetate kinase: ackA (HCBAA847_2183).

CAM (Crassulacean acid metabolism), dark (module M00168, complete in this genome)
(1) Phosphoenolpyruvate + CO2 <=> Oxaloacetate. Orthophosphate + Oxaloacetate <=> H2O + Phosphoenolpyruvate + CO2 (R00345, EC 4.1.1.31). Catalysed by phosphoenolpyruvate carboxylase: ppc (HCBAA847_2306).
(2) Oxaloacetate <=> (S)-Malate. (S)-Malate + NAD+ <=> Oxaloacetate + NADH + H+ (R00342, EC 1.1.1.37). Catalysed by malate dehydrogenase: mdh (HCBAA847_1811).

GDP-L-Fuc biosynthesis, GDP-Man => GDP-L-Fuc (module M01016, complete in this genome)
(1) GDP-mannose <=> GDP-4-dehydro-6-deoxy-D-mannose. GDP-mannose <=> GDP-4-dehydro-6-deoxy-D-mannose + H2O (R00888, EC 4.2.1.47). Catalysed by GDPmannose 4,6-dehydratase: gmd (HCBAA847_1295).
(2) GDP-4-dehydro-6-deoxy-D-mannose <=> GDP-L-fucose. GDP-L-fucose + NADP+ <=> GDP-4-dehydro-6-deoxy-D-mannose + NADPH + H+ (R05692, EC 1.1.1.271). Catalysed by GDP-L-fucose synthase: HCBAA847_1303.

UDP-Galf biosynthesis, UDP-Glc => UDP-Galf (module M01004, complete in this genome)
(1) UDP-glucose <=> UDP-alpha-D-galactose (R00291, EC 5.1.3.2). Catalysed by UDP-glucose 4-epimerase: HCBAA847_0313, galE (HCBAA847_1783).
(2) UDP-alpha-D-galactose <=> UDP-alpha-D-galactofuranose (R00505, EC 5.4.99.9). Catalysed by UDP-galactopyranose mutase: HCBAA847_0661.

Citrate cycle (TCA cycle, Krebs cycle) (module M00009, partly present)
(1) Acetyl-CoA + Oxaloacetate <=> Citrate. Reaction R00351 (gltA, HCBAA847_1785), as in step 1 of module M00010.
(2) Citrate <=> Isocitrate. Reaction R01325 (HCBAA847_1087), as in step 2 of module M00010. Then: Reaction R01900 (HCBAA847_1087), as in step 2 of module M00010. Alternatively: Reaction R01324 (HCBAA847_1087), as in step 2 of module M00010.
(3) Isocitrate <=> 2-Oxoglutarate. Reaction R01899 (HCBAA847_2314), as in step 3 of module M00010. Then: Reaction R00268 (HCBAA847_2314), as in step 3 of module M00010. Alternatively: Reaction R00267 (HCBAA847_2314), as in step 3 of module M00010.
(4) 2-Oxoglutarate + Enzyme N6-(lipoyl)lysine => [Dihydrolipoyllysine-residue succinyltransferase] S-succinyldihydrolipoyllysine. Reaction R00621 then R03316 or R01700. No gene is listed for this step.
(5) [Dihydrolipoyllysine-residue succinyltransferase] S-succinyldihydrolipoyllysine => Succinyl-CoA + Enzyme N6-(dihydrolipoyl)lysine. Reaction R02570. No gene is listed for this step.
(6) Enzyme N6-(dihydrolipoyl)lysine <=> Enzyme N6-(lipoyl)lysine. Reaction R07618. No gene is listed for this step.
* Alternative to steps 4-5: 2-Oxoglutarate <=> Succinyl-CoA. 2 Reduced ferredoxin + Succinyl-CoA + CO2 + 2 H+ <=> 2 Oxidized ferredoxin + 2-Oxoglutarate + CoA (R01197, EC 1.2.7.11, 1.2.7.3). Catalysed by 2-oxoglutarate/2-oxoacid ferredoxin oxidoreductase subunit alpha: oorA (HCBAA847_1813); 2-oxoglutarate/2-oxoacid ferredoxin oxidoreductase subunit beta: oorB (HCBAA847_1814); 2-oxoglutarate ferredoxin oxidoreductase subunit delta: oorD (HCBAA847_1812); 2-oxoglutarate ferredoxin oxidoreductase subunit gamma: oorC (HCBAA847_1815).
(7) Succinyl-CoA <=> Succinate. Reaction R00405 or R00432 or R00727 or R10343. No gene is listed for this step.
(8) Succinate <=> Fumarate. Quinone + Succinate <=> Hydroquinone + Fumarate (R02164, EC 1.3.5.1). Catalysed by succinate dehydrogenase flavoprotein subunit: frdA (HCBAA847_2106); succinate dehydrogenase iron-sulfur subunit: frdB (HCBAA847_2107); succinate dehydrogenase subunit C: frdC (HCBAA847_2105).
(9) Fumarate <=> (S)-Malate. (S)-Malate <=> Fumarate + H2O (R01082, EC 4.2.1.2). Catalysed by fumarate hydratase subunit alpha: HCBAA847_0869; fumarate hydratase subunit beta: HCBAA847_0870.
(10) (S)-Malate <=> Oxaloacetate. Reaction R00342 (mdh), as in step 2 of module M00168. Alternatively: (S)-Malate + Quinone <=> Oxaloacetate + Hydroquinone (R00361, EC 1.1.5.4). Catalysed by malate dehydrogenase (quinone): HCBAA847_1101.

Reductive citrate cycle (Arnon-Buchanan cycle) (module M00173, partly present)
(1) Acetyl-CoA <=> Pyruvate. 2 Reduced ferredoxin + Acetyl-CoA + CO2 + 2 H+ <=> 2 Oxidized ferredoxin + Pyruvate + CoA (R01196, EC 1.2.7.1, 1.2.7.11). Catalysed by pyruvate ferredoxin oxidoreductase alpha subunit: HCBAA847_0405; pyruvate ferredoxin oxidoreductase beta subunit: porB (HCBAA847_0406); pyruvate ferredoxin oxidoreductase delta subunit: HCBAA847_0404; pyruvate ferredoxin oxidoreductase gamma subunit: HCBAA847_0403; 2-oxoglutarate/2-oxoacid ferredoxin oxidoreductase subunit alpha: oorA; 2-oxoglutarate/2-oxoacid ferredoxin oxidoreductase subunit beta: oorB. Alternatively: Pyruvate + CoA + Oxidized flavodoxin <=> Acetyl-CoA + CO2 + Reduced flavodoxin (R10866, EC 1.2.8.1). Catalysed by pyruvate synthase (flavodoxin) subunit A: HCBAA847_0405; pyruvate synthase (flavodoxin) subunit B: porB; pyruvate synthase (flavodoxin) subunit C: HCBAA847_0403; pyruvate synthase (flavodoxin) subunit D: HCBAA847_0404.
(2) Pyruvate <=> Phosphoenolpyruvate. ATP + Pyruvate + H2O <=> AMP + Phosphoenolpyruvate + Orthophosphate (R00199, EC 2.7.9.2). Catalysed by pyruvate, water dikinase: ppsA (HCBAA847_1053).
(3) Phosphoenolpyruvate <=> Oxaloacetate. Reaction R00345 (ppc), as in step 1 of module M00168.
* Alternative to steps 2-3: Pyruvate <=> Oxaloacetate. ATP + Pyruvate + HCO3- <=> ADP + Orthophosphate + Oxaloacetate (R00344, EC 6.4.1.1). Catalysed by pyruvate carboxylase subunit A: HCBAA847_1014; pyruvate carboxylase subunit B: pycB (HCBAA847_0885).
(4) Oxaloacetate <=> (S)-Malate. Reaction R00342 (mdh), as in step 2 of module M00168.
(5) (S)-Malate <=> Fumarate. Reaction R01082 (HCBAA847_0869, HCBAA847_0870), as in step 9 of module M00009.
(6) Fumarate <=> Succinate. Reaction R02164 (frdA, frdB, frdC), as in step 8 of module M00009.
(7) Succinate <=> Succinyl-CoA. Reaction R00405. No gene is listed for this step.
(8) Succinyl-CoA <=> 2-Oxoglutarate. Reaction R01197 (oorA, oorB, oorD, oorC), as in the alternative to steps 4-5 of module M00009.
(9) 2-Oxoglutarate <=> Isocitrate. Reaction R00267 (HCBAA847_2314), as in step 3 of module M00010.
(10) Isocitrate <=> cis-Aconitate. Reaction R01900 (HCBAA847_1087), as in step 2 of module M00010.
(11) cis-Aconitate <=> Citrate. Reaction R01325 (HCBAA847_1087), as in step 2 of module M00010.
(12) Citrate <=> (3S)-Citryl-CoA. Reaction R01322. No gene is listed for this step.
(13) (3S)-Citryl-CoA <=> Oxaloacetate + Acetyl-CoA. Reaction R00354. No gene is listed for this step.

De novo purine biosynthesis, PRPP + glutamine => IMP (module M00048, partly present)
(1) 5-Phospho-alpha-D-ribose 1-diphosphate + L-Glutamine <=> 5-Phosphoribosylamine. 5-Phosphoribosylamine + Diphosphate + L-Glutamate <=> L-Glutamine + 5-Phospho-alpha-D-ribose 1-diphosphate + H2O (R01072, EC 2.4.2.14). Catalysed by amidophosphoribosyltransferase: purF (HCBAA847_1714).
(2) 5-Phosphoribosylamine <=> 5'-Phosphoribosylglycinamide. ATP + 5-Phosphoribosylamine + Glycine <=> ADP + Orthophosphate + 5'-Phosphoribosylglycinamide (R04144, EC 6.3.4.13). Catalysed by phosphoribosylamine---glycine ligase: purD (HCBAA847_0339).
(3) 5'-Phosphoribosylglycinamide <=> 5'-Phosphoribosyl-N-formylglycinamide. 10-Formyltetrahydrofolate + 5'-Phosphoribosylglycinamide <=> Tetrahydrofolate + 5'-Phosphoribosyl-N-formylglycinamide (R04325, EC 2.1.2.2). Catalysed by phosphoribosylglycinamide formyltransferase 1: purN (HCBAA847_1701).
(4) 5'-Phosphoribosyl-N-formylglycinamide <=> 2-(Formamido)-N1-(5'-phosphoribosyl)acetamidine. ATP + 5'-Phosphoribosyl-N-formylglycinamide + L-Glutamine + H2O <=> ADP + Orthophosphate + 2-(Formamido)-N1-(5'-phosphoribosyl)acetamidine + L-Glutamate (R04463, EC 6.3.5.3). Catalysed by phosphoribosylformylglycinamidine synthase subunit PurS: purS (HCBAA847_1245); phosphoribosylformylglycinamidine synthase subunit PurQ / glutaminase: HCBAA847_1244; phosphoribosylformylglycinamidine synthase subunit PurL: purL (HCBAA847_1052).
(5) 2-(Formamido)-N1-(5'-phosphoribosyl)acetamidine <=> Aminoimidazole ribotide. ATP + 2-(Formamido)-N1-(5'-phosphoribosyl)acetamidine <=> ADP + Orthophosphate + Aminoimidazole ribotide (R04208, EC 6.3.3.1). Catalysed by phosphoribosylformylglycinamidine cyclo-ligase: purM (HCBAA847_2250).
(6) Aminoimidazole ribotide <=> 5-Carboxyamino-1-(5-phospho-D-ribosyl)imidazole. Reaction R07404. No gene is listed for this step.
(7) 5-Carboxyamino-1-(5-phospho-D-ribosyl)imidazole <=> 1-(5-Phospho-D-ribosyl)-5-amino-4-imidazolecarboxylate (R07405, EC 5.4.99.18). Catalysed by 5-(carboxyamino)imidazole ribonucleotide mutase: HCBAA847_0421.
(8) 1-(5-Phospho-D-ribosyl)-5-amino-4-imidazolecarboxylate <=> 1-(5'-Phosphoribosyl)-5-amino-4-(N-succinocarboxamide)-imidazole. ATP + 1-(5-Phospho-D-ribosyl)-5-amino-4-imidazolecarboxylate + L-Aspartate <=> ADP + Orthophosphate + 1-(5'-Phosphoribosyl)-5-amino-4-(N-succinocarboxamide)-imidazole (R04591, EC 6.3.2.6). Catalysed by phosphoribosylaminoimidazole-succinocarboxamide synthase: HCBAA847_1246.
(9) 1-(5'-Phosphoribosyl)-5-amino-4-(N-succinocarboxamide)-imidazole <=> 1-(5'-Phosphoribosyl)-5-amino-4-imidazolecarboxamide. 1-(5'-Phosphoribosyl)-5-amino-4-(N-succinocarboxamide)-imidazole <=> Fumarate + 1-(5'-Phosphoribosyl)-5-amino-4-imidazolecarboxamide (R04559, EC 4.3.2.2). Catalysed by adenylosuccinate lyase: HCBAA847_0478.
